De Novo Triacylglycerol Biosynthesis TG(18:1(9Z)/18:2(9Z,12Z)/20:4(8Z,11Z,14Z,17Z)) (SMP0022376, PW023251)

Organism: Homo sapiens
Category: Metabolic

Description
A triglyceride (TG, triacylglycerol, TAG, or triacylglyceride) is an ester derived from glycerol and three fatty acids. Triglycerides are the main constituents of body fat in humans and other animals, as well as vegetable fat. They are also present in the blood to enable the bidirectional transference of adipose fat and blood glucose from the liver, and are a major component of human skin oils. (Wikipedia) De novo biosynthesis of triglycerides is also known as the phosphatidic acid pathway, and it is mainly associated with the liver and adipose tissue. All membrane-localized enzymes are coloured dark green in the image. First, dihydroxyacetone phosphate (or glycerone phosphate) from glycolysis is used by the cytosolic enzyme glycerol-3-phosphate dehydrogenase [NAD(+)] to synthesize sn-glycerol 3-phosphate. Second, the mitochondrial outer membrane enzyme glycerol-3-phosphate acyltransferase esterifies an acyl-group to the sn-1 position of sn-glycerol 3-phosphate to form 1-acyl-sn-glycerol 3-phosphate (lysophosphatidic acid or LPA). The next three steps are localized to the endoplasmic reticulum membrane. The enzyme 1-acyl-sn-glycerol-3-phosphate acyltransferase converts LPA into phosphatidic acid (1,2-diacyl-sn-glycerol 3-phosphate) by esterifying an acyl-group to the sn-2 position of the glycerol backbone. Next, magnesium-dependent phosphatidate phosphatase catalyzes the conversion of phosphatidic acid into diacylglycerol. Last, the enzyme diacylglycerol O-acyltransferase synthesizes triacylglycerol from diacylglycerol and a fatty acyl-CoA.

Reactions and transport
1. NADH + Dihydroxyacetone phosphate + Hydrogen Ion => NAD + Glycerol 3-phosphate; catalysed by Glycerol-3-phosphate dehydrogenase [NAD(+)], cytoplasmic (GPD1)
2. Oleoyl-CoA + Glycerol 3-phosphate => Coenzyme A + LPA(18:1(9Z)/0:0); catalysed by Glycerol-3-phosphate acyltransferase 1, mitochondrial (GPAM)
3. Linoleoyl-CoA + LPA(18:1(9Z)/0:0) => Coenzyme A + PA(18:1(9Z)/18:2(9Z,12Z)); catalysed by 1-acyl-sn-glycerol-3-phosphate acyltransferase alpha (AGPAT1)
4. Water + PA(18:1(9Z)/18:2(9Z,12Z)) => DG(18:1(9Z)/18:2(9Z,12Z)/0:0) + Phosphate; catalysed by Phosphatidate phosphatase LPIN1 (LPIN1)
5. DG(18:1(9Z)/18:2(9Z,12Z)/0:0) + Eicosatetraenoyl-CoA => Coenzyme A + TG(18:1(9Z)/18:2(9Z,12Z)/20:4(8Z,11Z,14Z,17Z)); catalysed by Diacylglycerol O-acyltransferase 1 (DGAT1)

Linked pathways
Glycolysis via Dihydroxyacetone phosphate

Proteins
1-acyl-sn-glycerol-3-phosphate acyltransferase alpha (AGPAT1, Q99943); Diacylglycerol O-acyltransferase 1 (DGAT1, O75907); Glycerol-3-phosphate acyltransferase 1, mitochondrial (GPAM, Q9HCL2); Glycerol-3-phosphate dehydrogenase [NAD(+)], cytoplasmic (GPD1, P21695); Phosphatidate phosphatase LPIN1 (LPIN1, Q14693)

Metabolites
Coenzyme A; DG(18:1(9Z)/18:2(9Z,12Z)/0:0); Dihydroxyacetone phosphate; Eicosatetraenoyl-CoA; Glycerol 3-phosphate; Hydrogen Ion; LPA(18:1(9Z)/0:0); Linoleoyl-CoA; NAD; NADH; Oleoyl-CoA; PA(18:1(9Z)/18:2(9Z,12Z)); Phosphate; TG(18:1(9Z)/18:2(9Z,12Z)/20:4(8Z,11Z,14Z,17Z)); Water

References
PMID 18238778, PMID 21873652, PMID 16214399, PMID 8944226, PMID 24549054, PMID 7772607, PMID 14702039, PMID 17974005